Exchange and demand reactions in an organism or community that the file does not name
Subsystem of SRR9220647.asm1 (Gibbons-Lab/2021_microbiome_course_data), a genome-scale metabolic model of an organism or community that the file does not name. It holds 267 reactions.

Boundary reactions, cytosol, leaves the system: 2-Octaprenyl-6-hydroxyphenol; 4-hydroxy-5-methyl-3(2H)-furanone; Lipoate (protein bound).

Boundary reactions, extracellular space, both ways: (R)-Propane-1,2-diol; (S)-Propane-1,2-diol; 1,4-alpha-D-glucan; 2,5-diketo-D-gluconate; 2-Dehydro-D-gluconate; 2 hydroxy 3 methyl butanoate; 2 hydroxy 3 methyl pentanoate; 2 Hydroxymethyl phenol; N 2 methyl 3 5 dinitrophenyl 4 methyl 3 5 dinitroaniline; 2 methylpropanoic acid; 2-Phosphoglycolate; 3,4-Dihydroxybenzoate; N N bis 3 5 dinitrotolyl amine; 3-Methylbutanoic acid; 3 methylbutanoic acid; 4-Aminobutanoate; 4-Aminobenzoate; 4-aminobenzoyl-glutamate; 4-Amino-5-hydroxymethyl-2-methylpyrimidine; 4-Hydroxy-benzyl alcohol; 4-Hydroxybenzoate; Trans 4 Hydroxy L proline; 4 Oxopentanoate; 5-Aminopentanoate; 5'-deoxyribose; L-alanine-L-glutamate; L-Cysteate; 4-aminobenzoate-glutamate; L Arabinitol; Acetate; Acetoacetate; Acetaldehyde; N-Acetyl-D-glucosamine; N-Acetyl-D-mannosamine; N-Acetylmuramate; N-Acetylneuraminate; R Acetoin; Acetamide; Adenine; Adenosine; Beta-Alanine; Ala L asp L; Ala L glu L; Ala-L-Thr-L; D-Alanine; L-Alanine; Ala-Gln; Ala-His; Ala-Leu; D-Alanyl-D-alanine; L-alanylglycine; N-Acetyl-D-glucosamine(anhydrous)N-Acetylmuramic acid; L-Arabinose; Arbutin; L-Arginine; L-Ascorbate; L-Asparagine; L-Aspartate; Biotin; Butyrate (n-C4:0); Benzoate; Calcium; Cellulose (n=4 repeating units); Cellobiose; Cys Gly; Choline; Choline sulfate; N,N'-diacetylchitobiose; Citrate; Chloride; Carboxymycobactin T (R=8 carbon, final carbon is carboxyl group); CO2; Coenzyme A; Co2+; L-Carnitine; Copper; Cu+; L-Cysteine; Cytidine; 2,3-dihydroxybenzoate; Diacetylchitobiose; Deoxyadenosine; Deoxycytidine; Dextrin; Deoxyguanosine; Dihydroxyacetone; Deoxyinosine; Deoxyribose; Deoxyuridine; Enterochelin; Ethanolamine; Fe2+; Iron (Fe3+); Fe(III)dicitrate; Ferrypyoverdine P putida KT2440 specific; Fe-enterobactin; Folate; Formate; D-Fructose; Fumarate; Sn-Glycero-3-phosphocholine; Glycerophosphoglycerol; Sn-Glycero-3-phospho-1-inositol; Glycerophosphoserine; Beta D-Galactose; D-Galactose; D-Galactarate; D-Galactonate; D Galactarate; Galactomannan(n=4 repeat units mannose, alpha-1,4 man); Galactomannan(n=6 repeat units mannose, alpha-1,4 man); Galactitol; D-Galacturonate; D-Glucosamine; D-Glucose; Alpha D-glucose; D Gluconate; D-Glucarate; D-Glucuronate; L-Glutamine; L-Glutamate; Beta-1,3/1,4-glucan (Barley, n=4, Glc beta1->3,4 Glc); Beta-1,3/1,4-glucan (Barley, n=6, Glc beta1->3,4 Glc); Gly asn L; Gly asp L; Gly-Cys; Glycine; Gly-Gln; Gly glu L; Gly-Leu; Gly-Met; Gly-Phe; Gly pro L C7H12N2O3; Gly-Tyr; D-Glyceraldehyde; Glycine betaine; Glycerol 2-phosphate; Glycerol 3-phosphate; (R)-Glycerate; Glycerol; Glycine-glycine-glutamine tripeptide; Oxidized glutathione; Reduced glutathione; Guanine; Hydrogen peroxide; H2O; Hydrogen sulfide; H+; Bicarbonate; Hexanesulfonate.

Boundary reactions, extracellular space, both ways: L-Histidine; Hydroquinone; Hypoxanthine; Isobutanol; Isocitrate; Indole 3 acetaldehyde; L-Isoleucine; Indole 3 acetate; Myo-Inositol; Inosine; Iron bound extracellular staphyloferrin A; Iron bound extracellular staphyloferrin B; Potassium; L-Lactate; Lactose; L-Leucine; Lipoate; Laminaribiose; L-Lysine; Lysine-glutamine-glycine tripeptide; Alpha Methyl D glucoside; L-Malate; Maltose; Maltoheptaose; Maltohexaose; Maltotriose; Maltotetraose; D-Mannose; Mannobiose (beta-1,4); 2(alpha-D-Mannosyl)-D-glycerate; Mannotriose (beta-1,4); Beta Methylglucoside; Melibiose; Methanol; Met L ala L C8H16N2O3S; D-Methionine; L-Methionine; L methionine R oxide; L Methionine S oxide; L-methionine-R-sulfoxide; L-Methionine Sulfoxide; Magnesium; Manganese; D-Mannitol 1-phosphate; D-Mannitol; Molybdate; Methanesulfonate; Nitrous oxide; Ammonium; Nitrite; Nitrate; Nitric oxide; O2; Octadecenoate (n-C18:1); L Ornithine; Ornithine; Oxalate; Phenylacetaldehyde; Phenylethyl alcohol; Phenethylamine; L-Phenylalanine; Protoheme; Phosphate; Propanoyl phosphate; Diphosphate; L-Proline; Proline-histidine-glutamine tripeptide; Putrescine; Pyoverdine P putida specific; Raffinose; D-Ribose; Riboflavin C17H20N4O6; L-Rhamnose; Sulfur; Salicylate; Salmochelin-S4; Salmochelin-S4-Fe-III; Salicin; D-Sorbitol; Selenate; D-Serine; L-Serine; Serine-glutamine-glycine tripeptide; Selenite; Sulfite; Sulfate; Spermidine; Staphyloferrin A; Staphyloferrin B; Succinate; Sucrose; Taurine; Tagatose; Thiamin; L-Threonine; Thymidine; 2 4 6 Trinitrotoluene; Trehalose; L-Tryptophan; Thiosulfate; L-Tyrosine; Undecaprenyl diphosphate; Undecaprenyl phosphate; Uracil; Urate; Urea; Uridine; L-Valine; Xanthine; Xylotriose; D-Xylose; Xylan (4 backbone units, 1 glcur side chain); Xylobiose; Zinc.